A KEGG organism pathway
Organism: Clostridium perfringens 13 (Prokaryotes > Bacteria > Clostridia > Clostridium)
Projected from a reference pathway through KEGG orthologs, so not all of it need apply to this organism.

[Reactions]
* Acetoacetyl-CoA => Acetyl-CoA. 2 Acetyl-CoA <=> CoA + Acetoacetyl-CoA (R00238, EC 2.3.1.9). Catalysed by acetyl-CoA C-acetyltransferase: CPE2195.
* 4-Trimethylammoniobutanal => 4-Trimethylammoniobutanoate. 4-Trimethylammoniobutanal + NAD+ + H2O <=> 4-Trimethylammoniobutanoate + NADH + H+ (R03283, EC 1.2.1.3). Catalysed by aldehyde dehydrogenase (NAD+): CPE2310.

This pathway is Lysine degradation - Clostridium perfringens 13.
KEGG pathway cpe00310
Class: Metabolism > Amino acid metabolism
